Cardiolipin Biosynthesis CL(i-12:0/14:0/23:0/24:0) (SMP0310064)

Organism: Mus musculus
Category: Metabolite Pathway / Metabolic

Description:
Cardiolipin (CL) is an important component of the inner mitochondrial membrane where it constitutes about 20% of the total lipid composition. It is essential for the optimal function of numerous enzymes that are involved in mitochondrial energy metabolism (Wikipedia). Cardiolipin biosynthesis occurs mainly in the mitochondria, but there also exists an alternative synthesis route for CDP-diacylglycerol that takes place in the endoplasmic reticulum. This second route may supplement this pathway. All membrane-localized enzymes are coloured dark green in the image. First, dihydroxyacetone phosphate (or glycerone phosphate) from glycolysis is used by the cytosolic enzyme glycerol-3-phosphate dehydrogenase [NAD(+)] to synthesize sn-glycerol 3-phosphate. Second, the mitochondrial outer membrane enzyme glycerol-3-phosphate acyltransferase esterifies an acyl-group to the sn-1 position of sn-glycerol 3-phosphate to form 1-acyl-sn-glycerol 3-phosphate (lysophosphatidic acid or LPA). Third, the enzyme 1-acyl-sn-glycerol-3-phosphate acyltransferase converts LPA into phosphatidic acid (PA or 1,2-diacyl-sn-glycerol 3-phosphate) by esterifying an acyl-group to the sn-2 position of the glycerol backbone. PA is then transferred to the inner mitochondrial membrane to continue cardiolipin synthesis. Fourth, magnesium-dependent phosphatidate cytidylyltransferase catalyzes the conversion of PA into CDP-diacylglycerol. Fifth, CDP-diacylglycerol--glycerol-3-phosphate 3-phosphatidyltransferase synthesizes phosphatidylglycerophosphate (PGP). Sixth, phosphatidylglycerophosphatase and protein-tyrosine phosphatase dephosphorylates PGP to form phosphatidylglycerol (PG). Last, cardiolipin synthase catalyzes the synthesis of cardiolipin by transferring a phosphatidyl group from a second CDP-diacylglycerol to PG. It requires a divalent metal cation cofactor.

References:
PMID 3027100, PMID 3755721, PMID 3015943, PMID 1721057, PMID 16682971, PMID 16141072